Path2Models BMID000000140452: Reactions with no subsystem (part 3 of 6)
Organism: Salmonella agona (strain SL483)
889 reactions and 580 genes.

286. MNXR24844_i, EC 2.7.7.72
   ATP + a tRNA precursor + 2 CTP(3-) ⇌ 3 diphosphate(3-) + a tRNA containing a 3' CCA end  (intracellular)
   Genes: MetaCyc_GH9O_3989_MONOMER

287. diphosphate phosphohydrolase (MNXR4373_i), EC 3.6.1.1
   H(+) + 2 phosphate ⇌ diphosphate(3-) + H2O  (intracellular)
   Genes: MetaCyc_GH9O_5544_MONOMER

288. MNXR20434_i, EC 2.7.7.42
   ATP + a glutamine synthase ⇌ diphosphate(3-) + adenylyl-glutamine synthase  (intracellular)
   Genes: MetaCyc_GH9O_3986_MONOMER

289. MNXR62077_i, EC 6.2.1.17
   diphosphate(3-) + AMP + propanoyl-CoA ⇌ CoA + ATP + propionate  (intracellular)
   Genes: MetaCyc_GH9O_3218_MONOMER

290. MNXR63654_i
   H(+) + CoA + ATP + NADPH + 3-hydroxypropanoate ⇌ diphosphate(3-) + AMP + H2O + NADP(+) + propanoyl-CoA  (intracellular)
   Genes: MetaCyc_GH9O_3218_MONOMER

291. MNXR63834_i, EC 2.3.1.176
   CoA + 3α,7α-dihydroxy-24-oxo-5β-cholestanoyl CoA ⇌ chenodeoxycholoyl-CoA + propanoyl-CoA  (intracellular)
   Genes: MetaCyc_GH9O_576_MONOMER or MetaCyc_GH9O_4928_MONOMER

292. MNXR61505_i, EC 2.3.1.176
   CoA + 3alpha,7alpha,12alpha-trihydroxy-24-oxo-5beta-cholestan-26-oyl-CoA(4-) ⇌ choloyl-CoA + propanoyl-CoA  (intracellular)
   Genes: MetaCyc_GH9O_576_MONOMER or MetaCyc_GH9O_4928_MONOMER

293. MNXR62082_i, EC 2.3.1.-
   phosphate + propanoyl-CoA ⇌ CoA + propanoyl phosphate  (intracellular)
   Genes: MetaCyc_GH9O_1055_MONOMER

294. MNXR61478_i, EC 2.3.3.5
   H2O + oxaloacetate + propanoyl-CoA ⇌ H(+) + CoA + (2S,3S)-2-methylcitrate(3-)  (intracellular)
   Genes: MetaCyc_GH9O_3220_MONOMER

295. MNXR34061_i, EC 4.2.1.117
   H2O + trans-2-methylaconitate ⇌ (2S,3S)-2-methylcitrate(3-)  (intracellular)
   Genes: MetaCyc_GH9O_3219_MONOMER

296. MNXR33677_i, EC 4.2.1.79
   (Z)-but-2-ene-1,2,3-tricarboxylate + H2O ⇌ (2S,3S)-2-methylcitrate(3-)  (intracellular)
   Genes: MetaCyc_GH9O_3219_MONOMER

297. MNXR63690_i, EC 1.3.1.84
   H(+) + NADPH + acryloyl-CoA(4-) ⇌ NADP(+) + propanoyl-CoA  (intracellular)
   Genes: MetaCyc_GH9O_3218_MONOMER

298. MNXR61996_i, EC 2.3.1.-
   formate + propanoyl-CoA ⇌ CoA + 2-oxobutanoate  (intracellular)
   Genes: MetaCyc_GH9O_4034_MONOMER

299. MNXR62625_i, EC 2.3.1.9
   CoA + β-ketovaleryl-CoA ⇌ acetyl-CoA(4-) + propanoyl-CoA  (intracellular)
   Genes: MetaCyc_GH9O_3749_MONOMER

300. MNXR62028_i, EC 2.3.1.9
   CoA + 2-methylacetoacetyl-CoA(4-) ⇌ acetyl-CoA(4-) + propanoyl-CoA  (intracellular)
   Genes: MetaCyc_GH9O_3749_MONOMER

301. MNXR62675_i, EC 1.2.1.-
   H(+) + NADH(2-) + propanoyl-CoA ⇌ CoA + NAD(+) + propanal  (intracellular)
   Genes: MetaCyc_GH9O_1051_MONOMER

302. MNXR22689_i, EC 1.1.1.1
   H(+) + NADH(2-) + 3-indoleglycolaldehyde ⇌ NAD(+) + indole-3-glycol  (intracellular)
   Genes: MetaCyc_GH9O_1491_MONOMER or MetaCyc_GH9O_1728_MONOMER or MetaCyc_GH9O_2684_MONOMER

303. (S)-3-methyl-2-oxopentanoate:NAD+ 2-oxidoreductase (CoA-methylbutanoylating) (MNXR32040_i), EC 1.2.1.-, 1.2.1.25
   CoA + (S)-3-methyl-2-oxovalerate + NAD(+) ⇌ NADH(2-) + CO(2) + 2-methylbutanoyl-CoA  (intracellular)
   Genes: MetaCyc_GH9O_191_MONOMER

304. MNXR37192_i, EC 2.3.1.168
   2-methylbutanoyl-CoA + an [apo BCAA dehydrogenase E2 protein] N6-dihydrolipoyl-L-lysine ⇌ [lipoamide acyltransferase] N6-S-[2-methylbutanoyl]dihydrolipoyl-L-lysine + CoA  (intracellular)

305. MNXR20554_i, EC 1.2.4.4
   (S)-3-methyl-2-oxovalerate + an [apo BCAA dehydrogenase E2 protein] N6-lipoyl-L-lysine ⇌ [lipoamide acyltransferase] N6-S-[2-methylbutanoyl]dihydrolipoyl-L-lysine + CO(2)  (intracellular)

306. MNXR62335_i, EC 1.1.5.6
   H(+) + an electron-transfer-related quinone + formate ⇌ CO(2) + an electron-transfer-related quinol  (intracellular)
   Genes: MetaCyc_GH9O_1727_MONOMER

307. MNXR49244_i, EC 1.1.5.-
   pyruvate + an electron-transfer-related quinol ⇌ an electron-transfer-related quinone + (R)-lactate  (intracellular)
   Genes: MetaCyc_GH9O_850_MONOMER or MetaCyc_GH9O_1622_MONOMER

308. MNXR49238_i, EC 1.4.5.-
   NH4(+) + pyruvate + an electron-transfer-related quinol ⇌ D-alanine zwitterion + H2O + an electron-transfer-related quinone  (intracellular)

309. MNXR62325_i, EC 1.4.5.1
   H2O + an electron-transfer-related quinone + a D-amino acid ⇌ NH4(+) + a 2-oxocarboxylate + an electron-transfer-related quinol  (intracellular)
   Genes: MetaCyc_GH9O_1414_MONOMER

310. MNXR49865_i, EC 1.1.5.3
   glycerone phosphate + an electron-transfer-related quinol ⇌ an electron-transfer-related quinone + sn-glycerol 3-phosphate(2-)  (intracellular)
   Genes: MetaCyc_GH9O_696_MONOMER or MetaCyc_GH9O_697_MONOMER or MetaCyc_GH9O_698_MONOMER or MetaCyc_GH9O_4370_MONOMER

311. MNXR62064_i, EC 2.7.8.20
   an MDO-6-(glycerophospho)-D-glucose + 1,2-diacyl-sn-glycerol ⇌ an MDO-O-glucose + sn-glycerol 3-phosphate(2-)  (intracellular)
   Genes: MetaCyc_GH9O_5703_MONOMER

312. RXN-13805
   hexadecanedioyl-CoA: C37H60N7O19P3S + sn-glycerol 3-phosphate(2-) ⇌ CoA + 1-C16:0-DCA-2-LPA: C19H35O9P  (intracellular)
   Genes: MetaCyc_GH9O_3992_MONOMER or MetaCyc_GH9O_5207_MONOMER

313. MNXR55516_i, EC 1.1.5.3, 1.1.99.5
   Ubiquinone-8 + sn-glycerol 3-phosphate(2-) ⇌ ubiquinol-8 + glycerone phosphate  (intracellular)
   Genes: MetaCyc_GH9O_696_MONOMER or MetaCyc_GH9O_697_MONOMER or MetaCyc_GH9O_698_MONOMER or MetaCyc_GH9O_4370_MONOMER

314. acyl-ACP:sn-glycerol-3-phosphate 1-O-acyltransferase (MNXR61130_i), EC 2.3.1.15
   sn-glycerol 3-phosphate(2-) + acyl-[acyl-carrier protein] ⇌ 1-acyl-sn-glycerol 3-phosphate + holo-[acyl-carrier protein]  (intracellular)
   Genes: MetaCyc_GH9O_3992_MONOMER or MetaCyc_GH9O_5207_MONOMER

315. acyl-ACP:1-acyl-sn-glycerol-3-phosphate 2-O-acyltransferase (MNXR61131_i), EC 2.3.1.51
   a 1,2-diacylglycerol-3-phosphate + holo-[acyl-carrier protein] ⇌ 1-acyl-sn-glycerol 3-phosphate + acyl-[acyl-carrier protein]  (intracellular)

316. RXN-13835
   acyl-[acyl-carrier protein] + a reduced flavodoxin + dioxygen ⇌ a 7-hydroxy-long-chain acyl-[acp]: + an oxidized flavodoxin + H2O  (intracellular)

317. MNXR24365_i
   H2O + dATP + an oxidized flavodoxin ⇌ ATP + a reduced flavodoxin  (intracellular)

318. MNXR24366_i
   H2O + dGTP(3-) + an oxidized flavodoxin ⇌ a reduced flavodoxin + GTP  (intracellular)

319. MNXR62120_i
   H2O + 2'-deoxyribonucleoside triphosphate + an oxidized flavodoxin ⇌ a reduced flavodoxin + ribonucleoside triphosphate  (intracellular)
   Genes: MetaCyc_GH9O_5592_MONOMER

320. RXN-13837
   7-oxoheptanoyl-[acyl-carrier-protein]: + an oxidized flavodoxin + H2O ⇌ a pimelyl-[acp] + a reduced flavodoxin + H(+)  (intracellular)

321. RXN-13834
   acyl-[acyl-carrier protein] + 2 a reduced flavodoxin + 3 dioxygen ⇌ a pimelyl-[acp] + an n-alkanal + 2 an oxidized flavodoxin + 3 H2O + H(+)  (intracellular)

322. RXN-13991
   a 7,8-dihydroxy-long-chain acyl-[acp]: + dioxygen + a reduced flavodoxin ⇌ 7-oxoheptanoyl-[acyl-carrier-protein]: + an n-alkanal + 2 H2O + an oxidized flavodoxin  (intracellular)

323. RXN-13836
   a 7-hydroxy-long-chain acyl-[acp]: + a reduced flavodoxin + dioxygen ⇌ a 7,8-dihydroxy-long-chain acyl-[acp]: + an oxidized flavodoxin + H2O  (intracellular)

324. MNXR24363_i
   H2O + dCTP(3-) + an oxidized flavodoxin ⇌ a reduced flavodoxin + CTP(3-)  (intracellular)

325. MNXR24364_i
   H2O + an oxidized flavodoxin + dUTP(3-) ⇌ UTP (3-) + a reduced flavodoxin  (intracellular)

326. MNXR24870_i, EC 2.7.7.59
   diphosphate(3-) + a uridylylated PII protein ⇌ a PII protein + UTP (3-)  (intracellular)
   Genes: MetaCyc_GH9O_272_MONOMER

327. MNXR14429_i, EC 3.1.3.2, 3.6.1.29, 3.6.1.5
   H(+) + 2 H(+) + UMP(2-) + 2 phosphate ⇌ UTP (3-) + 2 H2O  (intracellular)

328. MNXR9881_i, EC 3.6.1.5
   2 H2O + CTP(3-) ⇌ H(+) + 2 H(+) + CMP + 2 phosphate  (intracellular)

329. MNXR14612_i, EC 2.7.7.48, 2.7.7.6
   diphosphate(3-) + RNA ⇌ RNA + ribonucleoside triphosphate  (intracellular)
   Genes: MetaCyc_GH9O_4246_MONOMER or MetaCyc_GH9O_5131_MONOMER or MetaCyc_GH9O_5132_MONOMER

330. MNXR17217_i, EC 2.7.7.56, 2.7.7.8
   RNA + ribonucleoside diphosphate ⇌ RNA + phosphate  (intracellular)
   Genes: MetaCyc_GH9O_4083_MONOMER or MetaCyc_GH9O_3989_MONOMER

331. MNXR61660_i, EC 3.1.27.1, 3.1.27.5
   RNA + H2O ⇌ a 3' phosphooligonucleotide + nucleoside 3'-phosphate  (intracellular)
   Genes: MetaCyc_GH9O_666_MONOMER or MetaCyc_GH9O_1884_MONOMER or MetaCyc_GH9O_2936_MONOMER or MetaCyc_GH9O_4188_MONOMER

332. 3'-Ribonucleotide phosphohydrolase (MNXR56444_i), EC 3.1.3.31, 3.1.3.6
   H2O + nucleoside 3'-phosphate ⇌ ribonucleoside + phosphate  (intracellular)
   Genes: MetaCyc_GH9O_5530_MONOMER

333. Nucleotide phosphohydrolase (MNXR48454_i), EC 3.1.3.31
   H2O + a nucleotide ⇌ ribonucleoside + phosphate  (intracellular)
   Genes: MetaCyc_GH9O_5725_MONOMER

334. 5'-ribonucleotide phosphohydrolase (MNXR36394_i), EC 3.1.3.31, 3.1.3.5
   H2O + a nucleoside monophosphate ⇌ ribonucleoside + phosphate  (intracellular)
   Genes: MetaCyc_GH9O_2858_MONOMER or MetaCyc_GH9O_3066_MONOMER

335. Nucleoside-2',3'-cyclic-phosphate 3'-nucleotidohydrolase (MNXR56468_i), EC 3.1.4.16
   H2O + a nucleoside 2',3'-cyclic phosphate ⇌ H(+) + nucleoside 3'-phosphate  (intracellular)
   Genes: MetaCyc_GH9O_3989_MONOMER or MetaCyc_GH9O_5530_MONOMER

336. MNXR36946_i, EC 3.6.1.19
   H2O + ribonucleoside triphosphate ⇌ H(+) + diphosphate(3-) + a nucleoside monophosphate  (intracellular)
   Genes: MetaCyc_GH9O_170_MONOMER or MetaCyc_GH9O_3658_MONOMER

337. MNXR61637_i, EC 3.1.11.6
   H2O + single-stranded DNA ⇌ a single-stranded oligodeoxyribonucleotide + a nucleoside monophosphate  (intracellular)
   Genes: MetaCyc_GH9O_431_MONOMER or MetaCyc_GH9O_3152_MONOMER

338. MNXR36846_i, EC 3.1.11.2
   DNA ⇌ DNA + a nucleoside monophosphate  (intracellular)
   Genes: MetaCyc_GH9O_2039_MONOMER

339. MNXR61670_i, EC 3.1.4.1
   H2O + oligonucleotide ⇌ a nucleoside monophosphate + oligonucleotide  (intracellular)
   Genes: MetaCyc_GH9O_966_MONOMER

340. MNXR61634_i, EC 3.1.11.1
   H2O + DNA ⇌ DNA + a nucleoside monophosphate  (intracellular)
   Genes: MetaCyc_GH9O_966_MONOMER

341. MNXR37998_i, EC 3.1.13.1
   a tRNA precursor with a 5' extension and a long 3' trailer ⇌ a tRNA precursor with a 5' extension and a short 3' extension + a nucleoside monophosphate  (intracellular)
   Genes: MetaCyc_GH9O_666_MONOMER or MetaCyc_GH9O_1550_MONOMER or MetaCyc_GH9O_1884_MONOMER or MetaCyc_GH9O_4188_MONOMER

342. MNXR24313_i, EC 3.1.26.12
   a polycistronic tRNA precursor ⇌ a tRNA precursor with a 5' extension and a short 3' extension + a polycistronic tRNA precursor  (intracellular)
   Genes: MetaCyc_GH9O_666_MONOMER or MetaCyc_GH9O_1884_MONOMER or MetaCyc_GH9O_2337_MONOMER or MetaCyc_GH9O_4188_MONOMER

343. MNXR24306_i, EC 3.1.26.12
   a polycistronic tRNA precursor ⇌ a polycistronic tRNA precursor + a tRNA precursor with a 5' extension and a long 3' trailer  (intracellular)
   Genes: MetaCyc_GH9O_666_MONOMER or MetaCyc_GH9O_1884_MONOMER or MetaCyc_GH9O_2337_MONOMER or MetaCyc_GH9O_4188_MONOMER

344. MNXR36848_i, EC 3.1.13.1
   a nucleoside monophosphate ⇌ RNase II degradation substrate mRNA  (intracellular)
   Genes: MetaCyc_GH9O_666_MONOMER or MetaCyc_GH9O_1550_MONOMER or MetaCyc_GH9O_1884_MONOMER or MetaCyc_GH9O_4188_MONOMER

345. MNXR61738_i, EC 3.2.2.21
   DNA + an alkylated nucleobase ⇌ an alkylated DNA + H2O  (intracellular)
   Genes: MetaCyc_GH9O_900_MONOMER

346. GTP:GTP guanylyltransferase (MNXR8828_i), EC 2.7.7.65
   2 diphosphate(3-) + c-di-GMP(2-) ⇌ 2 GTP  (intracellular)
   Genes: MetaCyc_GH9O_3198_MONOMER

347. MNXR63935_i, EC 2.5.1.75
   Dimethylallyl diphosphate + polynucleotide ⇌ diphosphate(3-) + a tRNA containing N6-dimethylallyladenosine  (intracellular)
   Genes: MetaCyc_GH9O_5482_MONOMER

348. MNXR62670_i, EC 6.2.1.3
   2 H(+) + 3-oxocholest-4-en-26-oate + CoA + ATP ⇌ diphosphate(3-) + AMP + 3-oxocholest-4-en-26-oyl-CoA  (intracellular)
   Genes: MetaCyc_GH9O_1395_MONOMER

349. MNXR22341_i, EC 6.2.1.3
   diphosphate(3-) + AMP + 3-[(3aS,4S,7aS)-7a-methyl-1,5-dioxo-octahydro-1H-inden-4-yl]propanoyl-CoA ⇌ CoA + ATP + 9,17-dioxo-1,2,3,4,10,19-hexanorandrostan-5-oate  (intracellular)
   Genes: MetaCyc_GH9O_1395_MONOMER

350. RXN66-484
   pristanate + CoA + ATP ⇌ pristanoyl-CoA + diphosphate(3-) + AMP  (intracellular)
   Genes: MetaCyc_GH9O_1395_MONOMER

351. RXN66-480
   phytenate: C20H37O2 + ATP + CoA ⇌ phytenoyl-CoA: C41H68N7O17P3S + AMP + diphosphate(3-)  (intracellular)
   Genes: MetaCyc_GH9O_1395_MONOMER

352. MNXR64149_i, EC 6.2.1.-
   diphosphate(3-) + AMP + a straight chain 2,3,4-saturated fatty acyl CoA ⇌ CoA + ATP + a straight chain 2,3,4-saturated fatty acid  (intracellular)
   Genes: MetaCyc_GH9O_1395_MONOMER

353. MNXR2010_i, EC 6.2.1.3
   diphosphate(3-) + AMP + oleoyl-CoA(4-) ⇌ CoA + ATP + oleate  (intracellular)
   Genes: MetaCyc_GH9O_1395_MONOMER

354. MNXR22988_i, EC 6.2.1.3
   diphosphate(3-) + AMP + acyl-CoA ⇌ CoA + ATP + oleate  (intracellular)
   Genes: MetaCyc_GH9O_1395_MONOMER

355. MNXR2041_i, EC 6.2.1.2, 6.2.1.3
   diphosphate(3-) + AMP + octanoyl-CoA(4-) ⇌ CoA + ATP + octanoate  (intracellular)
   Genes: MetaCyc_GH9O_1395_MONOMER

356. MNXR37668_i, EC 6.2.1.20
   ATP + octanoate + holo-[acyl-carrier protein] ⇌ diphosphate(3-) + AMP + an octanoyl-[acp]  (intracellular)
   Genes: MetaCyc_GH9O_3736_MONOMER

357. MNXR37882_i, EC 2.3.1.41
   CO(2) + a 3-oxo-decanoyl-[acp] + holo-[acyl-carrier protein] ⇌ an octanoyl-[acp] + a malonyl-[acp]  (intracellular)

358. MNXR63989_i, EC 2.3.1.181
   an octanoyl-[acp] + lipoylprotein ⇌ a [lipoyl-carrier protein] N6-octanoyl-L-lysine + holo-[acyl-carrier protein]  (intracellular)
   Genes: MetaCyc_GH9O_2911_MONOMER

359. MNXR63877_i
   ATP + octanoate + lipoylprotein ⇌ diphosphate(3-) + AMP + a [lipoyl-carrier protein] N6-octanoyl-L-lysine  (intracellular)

360. MNXR63990_i, EC 2.8.1.8
   2 5'-deoxyadenosine + 2 L-methionine zwitterion + a [lipoyl-carrier protein] N6-lipoyl-L-lysine ⇌ 2 S-adenosyl-L-methionine + a [lipoyl-carrier protein] N6-octanoyl-L-lysine + 2 hydrogen sulfide  (intracellular)
   Genes: MetaCyc_GH9O_2915_MONOMER

361. MNXR62408_i, EC 2.1.1.185
   H(+) + 2-O-methylguanosine2251 in 23S rRNA + S-adenosyl-L-homocysteine ⇌ guanosine2251 in 23S rRNA + S-adenosyl-L-methionine  (intracellular)
   Genes: MetaCyc_GH9O_5492_MONOMER

362. S-adenosyl-L-methionine:uroporphyrinogen-III C-methyltransferase (MNXR5475_i), EC 2.1.1.107
   H(+) + S-adenosyl-L-homocysteine + precorrin-1(8-) ⇌ S-adenosyl-L-methionine + uroporphyrinogen III(8-)  (intracellular)
   Genes: MetaCyc_GH9O_4317_MONOMER or MetaCyc_GH9O_4874_MONOMER

363. MNXR6043_i, EC 2.1.1.107
   S-adenosyl-L-homocysteine + precorrin-2(7-) ⇌ S-adenosyl-L-methionine + precorrin-1(8-)  (intracellular)
   Genes: MetaCyc_GH9O_4874_MONOMER

364. MNXR5286_i, EC 2.1.1.107
   H(+) + 2 S-adenosyl-L-homocysteine + precorrin-2(7-) ⇌ 2 S-adenosyl-L-methionine + uroporphyrinogen III(8-)  (intracellular)
   Genes: MetaCyc_GH9O_4874_MONOMER

365. S-adenosyl-L-methionine:tRNA 5-methylaminomethyl-2-thiouridine methyltransferase (MNXR59168_i), EC 2.1.1.61
   H(+) + S-adenosyl-L-homocysteine + tRNA containing 5-methylaminomethyl-2-thiouridylate ⇌ S-adenosyl-L-methionine + a tRNA containing 5-aminomethyl-2-thiouridine  (intracellular)
   Genes: MetaCyc_GH9O_589_MONOMER

366. MNXR57386_i, EC 2.1.1.171
   H(+) + N2-methylguanine966 in 16S rRNA + S-adenosyl-L-homocysteine ⇌ guanine966 in 16S rRNA + S-adenosyl-L-methionine  (intracellular)
   Genes: MetaCyc_GH9O_4426_MONOMER

367. MNXR24845_i, EC 2.1.1.33
   S-adenosyl-L-homocysteine + N7-methylguanine46 in tRNA ⇌ guanine46 in tRNA + S-adenosyl-L-methionine  (intracellular)
   Genes: MetaCyc_GH9O_3865_MONOMER

368. MNXR63937_i
   S-adenosyl-L-homocysteine + a protein containing methylthiolated aspartate ⇌ S-adenosyl-L-methionine + protein polypeptide chain  (intracellular)
   Genes: MetaCyc_GH9O_2642_MONOMER

369. MNXR61742_i, EC 3.4.11.15, 3.4.11.20, 3.4.11.21, 3.4.11.3, 3.4.11.6, 3.4.18.1, 3.4.21.-, 3.4.21.1, 3.4.21.10, 3.4.21.100, 3.4.21.102, 3.4.21.103, 3.4.21.106, 3.4.21.107, 3.4.21.108, 3.4.21.109, 3.4.21.112, 3.4.21.117, 3.4.21.118, 3.4.21.12, 3.4.21.19, 3.4.21.2, 3.4.21.20, 3.4.21.25, 3.4.21.26, 3.4.21.3, 3.4.21.34, 3.4.21.35, 3.4.21.36, 3.4.21.37, 3.4.21.39, 3.4.21.4, 3.4.21.48, 3.4.21.49, 3.4.21.50, 3.4.21.53, 3.4.21.57, 3.4.21.59, 3.4.21.61, 3.4.21.62, 3.4.21.63, 3.4.21.64, 3.4.21.65, 3.4.21.66, 3.4.21.67, 3.4.21.70, 3.4.21.71, 3.4.21.76, 3.4.21.78, 3.4.21.79, 3.4.21.80, 3.4.21.81, 3.4.21.82, 3.4.21.90, 3.4.21.91, 3.4.21.92, 3.4.21.93, 3.4.21.94, 3.4.21.96, 3.4.21.97, 3.4.21.99, 3.4.22.1, 3.4.22.10, 3.4.22.15, 3.4.22.16, 3.4.22.2, 3.4.22.25, 3.4.22.27, 3.4.22.3, 3.4.22.30, 3.4.22.31, 3.4.22.32, 3.4.22.33, 3.4.22.34, 3.4.22.35, 3.4.22.37, 3.4.22.38, 3.4.22.39, 3.4.22.41, 3.4.22.42, 3.4.22.43, 3.4.22.44, 3.4.22.46, 3.4.22.47, 3.4.22.48, 3.4.22.50, 3.4.22.51, 3.4.22.52, 3.4.22.6, 3.4.22.67, 3.4.22.7, 3.4.22.8, 3.4.23.1, 3.4.23.12, 3.4.23.16, 3.4.23.18, 3.4.23.19, 3.4.23.2, 3.4.23.20, 3.4.23.21, 3.4.23.22, 3.4.23.23, 3.4.23.24, 3.4.23.25, 3.4.23.26, 3.4.23.28, 3.4.23.29, 3.4.23.3, 3.4.23.30, 3.4.23.31, 3.4.23.32, 3.4.23.34, 3.4.23.40, 3.4.23.41, 3.4.23.42, 3.4.23.44, 3.4.23.47, 3.4.23.49, 3.4.23.5, 3.4.24.1, 3.4.24.11, 3.4.24.12, 3.4.24.15, 3.4.24.17, 3.4.24.18, 3.4.24.20, 3.4.24.21, 3.4.24.22, 3.4.24.23, 3.4.24.24, 3.4.24.25, 3.4.24.26, 3.4.24.27, 3.4.24.28, 3.4.24.29, 3.4.24.30, 3.4.24.31, 3.4.24.33, 3.4.24.34, 3.4.24.35, 3.4.24.36, 3.4.24.37, 3.4.24.38, 3.4.24.39, 3.4.24.40, 3.4.24.41, 3.4.24.42, 3.4.24.43, 3.4.24.44, 3.4.24.45, 3.4.24.46, 3.4.24.47, 3.4.24.48, 3.4.24.49, 3.4.24.50, 3.4.24.51, 3.4.24.52, 3.4.24.53, 3.4.24.54, 3.4.24.6, 3.4.24.60, 3.4.24.61, 3.4.24.62, 3.4.24.63, 3.4.24.65, 3.4.24.66, 3.4.24.67, 3.4.24.69, 3.4.24.72, 3.4.24.73, 3.4.24.74, 3.4.24.78, 3.4.24.81, 3.4.24.83, 3.4.24.85, 3.4.25.1, 5.3.4.1
   protein polypeptide chain ⇌ a peptide  (intracellular)
   Genes: MetaCyc_GH9O_4106_MONOMER or MetaCyc_GH9O_3119_MONOMER or MetaCyc_GH9O_396_MONOMER or MetaCyc_GH9O_4368_MONOMER or MetaCyc_GH9O_568_MONOMER or MetaCyc_GH9O_887_MONOMER or MetaCyc_GH9O_1288_MONOMER or MetaCyc_GH9O_1526_MONOMER or MetaCyc_GH9O_2045_MONOMER or MetaCyc_GH9O_4075_MONOMER or MetaCyc_GH9O_4186_MONOMER or MetaCyc_GH9O_2485_MONOMER

370. MNXR61756_i, EC 3.4.14.2, 3.4.14.4, 3.4.15.1, 3.4.15.4, 3.4.15.5
   H2O + oligopeptide ⇌ a peptide + dipeptide  (intracellular)
   Genes: MetaCyc_GH9O_1794_MONOMER

371. MNXR61746_i, EC 3.4.11.4
   H2O + tripeptide ⇌ an L-amino acid + dipeptide  (intracellular)
   Genes: MetaCyc_GH9O_2284_MONOMER

372. MNXR36926_i, EC 3.4.13.9
   L-proline + an L-amino acid ⇌ a dipeptide with proline at carboxy terminal + H2O  (intracellular)
   Genes: MetaCyc_GH9O_4930_MONOMER

373. MNXR37938_i, EC 3.4.19.-
   aspartate(1-) + an L-amino acid ⇌ β-aspartyl dipeptide + H2O  (intracellular)
   Genes: MetaCyc_GH9O_5666_MONOMER

374. MNXR61739_i, EC 3.4.11.1, 3.4.11.14, 3.4.11.16, 3.4.11.9, 3.4.16.5, 3.4.17.1, 3.4.17.18, 3.4.17.19
   H2O + a peptide ⇌ an L-amino acid + a peptide  (intracellular)
   Genes: MetaCyc_GH9O_5624_MONOMER or MetaCyc_GH9O_3801_MONOMER

375. MNXR61958_i, EC 2.3.2.2
   5-L-glutamyl amino acid + a peptide ⇌ a (5-L-glutamyl)-L-peptide + an L-amino acid  (intracellular)
   Genes: MetaCyc_GH9O_4401_MONOMER

376. MNXR61741_i, EC 3.4.11.-, 3.4.11.13, 3.4.11.22, 3.4.11.23
   H2O + protein polypeptide chain ⇌ an L-amino acid + a peptide  (intracellular)
   Genes: MetaCyc_GH9O_396_MONOMER

377. MNXR61806_i, EC 3.4.24.32, 3.5.1.28
   H2O + peptidoglycan ⇌ N-acetylmuramate + a peptide  (intracellular)
   Genes: MetaCyc_GH9O_502_MONOMER or MetaCyc_GH9O_3511_MONOMER or MetaCyc_GH9O_3713_MONOMER or MetaCyc_GH9O_5480_MONOMER

378. MNXR61783_i, EC 3.4.21.83, 3.4.24.16, 3.4.24.70
   oligopeptide ⇌ a peptide  (intracellular)
   Genes: MetaCyc_GH9O_4451_MONOMER or MetaCyc_GH9O_568_MONOMER or MetaCyc_GH9O_887_MONOMER or MetaCyc_GH9O_1288_MONOMER or MetaCyc_GH9O_1526_MONOMER or MetaCyc_GH9O_2045_MONOMER or MetaCyc_GH9O_4075_MONOMER or MetaCyc_GH9O_4186_MONOMER

379. MNXR61786_i, EC 3.4.21.89
   H2O + a peptide with a leader sequence ⇌ a leader sequence + a peptide  (intracellular)
   Genes: MetaCyc_GH9O_343_MONOMER

380. MNXR61744_i, EC 3.4.11.18
   H2O + a protein with N-terminal methionine ⇌ L-methionine zwitterion + a peptide  (intracellular)
   Genes: MetaCyc_GH9O_274_MONOMER

381. MNXR57577_i, EC 4.1.99.17
   3 H(+) + 5'-deoxyadenosine + formate + L-methionine zwitterion + 4-amino-2-methyl-5-phosphonatomethylpyrimidine(2-) + carbon monoxide ⇌ S-adenosyl-L-methionine + 5-amino-1-(5-phosphonato-D-ribosyl)imidazol-3-ium  (intracellular)
   Genes: MetaCyc_GH9O_5143_MONOMER

382. MNXR57392_i, EC 2.1.1.178
   H(+) + 5-methylcytosine1407 in 16S rRNA + S-adenosyl-L-homocysteine ⇌ cytosine1407 in 16S rRNA + S-adenosyl-L-methionine  (intracellular)
   Genes: MetaCyc_GH9O_1357_MONOMER

383. MNXR1632_i, EC 2.1.1.64
   H(+) + S-adenosyl-L-homocysteine + ubiquinol-8 ⇌ S-adenosyl-L-methionine + 3-demethylubiquinol-8  (intracellular)
   Genes: MetaCyc_GH9O_708_MONOMER

384. MNXR61903_i, EC 2.1.1.80
   S-adenosyl-L-methionine + peptidyl-glutamate ⇌ a protein-L-glutamate--O5-methyl-ester + S-adenosyl-L-homocysteine  (intracellular)
   Genes: MetaCyc_GH9O_1240_MONOMER

385. MNXR62022_i, EC 3.1.1.61
   methanol + peptidyl-glutamate ⇌ a protein-L-glutamate--O5-methyl-ester + H2O  (intracellular)
   Genes: MetaCyc_GH9O_1241_MONOMER

386. RXN-13826
   precorrin-7: C44H52N4O14 + S-adenosyl-L-methionine ⇌ precorrin-8X(7-) + S-adenosyl-L-homocysteine + 2 H(+)  (intracellular)

387. RXN-13824
   precorrin-6B + S-adenosyl-L-methionine ⇌ precorrin-7: C44H52N4O14 + S-adenosyl-L-homocysteine + CO(2) + 3 H(+)  (intracellular)

388. MNXR4115_i, EC 2.1.1.130
   H(+) + precorrin-3A(7-) + S-adenosyl-L-homocysteine ⇌ S-adenosyl-L-methionine + precorrin-2(7-)  (intracellular)

389. MNXR63613_i, EC 4.99.1.3
   4 H(+) + cobalt-precorrin-2 ⇌ precorrin-2(7-) + Co(2+)  (intracellular)
   Genes: MetaCyc_GH9O_1078_MONOMER

390. MNXR61936_i, EC 1.3.1.76
   2 H(+) + NADH(2-) + sirohydrochlorin ⇌ H(+) + precorrin-2(7-) + NAD(+)  (intracellular)
   Genes: MetaCyc_GH9O_4317_MONOMER

391. MNXR61443_i, EC 1.1.1.178
   H(+) + NADH(2-) + 2-methylacetoacetyl-CoA(4-) ⇌ 2-methyl-3-hydroxybutyryl-CoA + NAD(+)  (intracellular)

392. MNXR64201_i, EC 4.2.1.17
   H2O + 2-methylbut-2-enoyl-CoA ⇌ 2-methyl-3-hydroxybutyryl-CoA  (intracellular)

393. MNXR22890_i, EC 1.1.1.1
   H(+) + NADH(2-) + isobutyraldehyde ⇌ isobutanol + NAD(+)  (intracellular)
   Genes: MetaCyc_GH9O_1491_MONOMER or MetaCyc_GH9O_1728_MONOMER or MetaCyc_GH9O_2684_MONOMER

394. RXN0-7024
   (-)-ureidoglycolate + NAD(+) ⇌ oxalurate + NADH(2-) + H(+)  (intracellular)
   Genes: MetaCyc_GH9O_3029_MONOMER

395. MNXR22908_i, EC 1.1.1.1
   H(+) + NADH(2-) + 2-methylbutanal ⇌ 2-methylbutan-1-ol + NAD(+)  (intracellular)
   Genes: MetaCyc_GH9O_1491_MONOMER or MetaCyc_GH9O_1728_MONOMER or MetaCyc_GH9O_2684_MONOMER

396. MNXR64215_i, EC 1.1.1.-
   H2O + 2 NAD(+) + UDP-N-acetyl-alpha-D-mannosamine ⇌ 3 H(+) + 2 NADH(2-) + UDP-N-acetyl-beta-D-mannosaminouronate  (intracellular)
   Genes: MetaCyc_GH9O_4856_MONOMER

397. MNXR56888_i, EC 2.4.1.180
   H(+) + UDP + beta-D-ManNAcA-(1->4)-alpha-D-GlcNAc-1-diphospho-ditrans,octacis-undecaprenol ⇌ N-acetyl-D-glucosaminyldiphospho-ditrans,octacis-undecaprenol + UDP-N-acetyl-beta-D-mannosaminouronate  (intracellular)
   Genes: MetaCyc_GH9O_4864_MONOMER

398. UDP-N-acetyl-D-glucosamine:undecaprenyl-phosphate N-acetyl-D-glucosamine phosphotransferase (MNXR39721_i), EC 2.7.8.33
   UDP-N-acetyl-alpha-D-glucosamine(2-) + ditrans,octacis-undecaprenyl phosphate ⇌ N-acetyl-D-glucosaminyldiphospho-ditrans,octacis-undecaprenol + UMP(2-)  (intracellular)
   Genes: MetaCyc_GH9O_4853_MONOMER

399. MNXR37391_i, EC 2.7.8.13
   ditrans,octacis-undecaprenyl phosphate + UDP-N-acetylmuramoyl-L-alanyl-γ-D-glutamyl-L-lysyl-D-alanine ⇌ N-acetylmuramoyl-L-alanyl-γ-D-glutamyl-L-lysyl- D-alanyl-diphosphoundecaprenol + UMP(2-)  (intracellular)
   Genes: MetaCyc_GH9O_158_MONOMER

400. MNXR62354_i, EC 2.4.1.227
   H(+) + N-acetylmuramoyl-L-alanyl-D-glutamyl-L-lysyl-D-alanine-diphosphoundecaprenyl-N-acetylglucosamine + UDP ⇌ N-acetylmuramoyl-L-alanyl-γ-D-glutamyl-L-lysyl- D-alanyl-diphosphoundecaprenol + UDP-N-acetyl-alpha-D-glucosamine(2-)  (intracellular)
   Genes: MetaCyc_GH9O_161_MONOMER

401. MNXR62270_i, EC 2.4.1.227
   H(+) + N-acetylglucosamine--N-acetylmuramyl-(pentapeptide) pyrophosphoryl-decaprenol + UDP ⇌ N-acetylmuramoyl-pentapeptide-diphospho-decaprenol + UDP-N-acetyl-alpha-D-glucosamine(2-)  (intracellular)
   Genes: MetaCyc_GH9O_161_MONOMER

402. MNXR62269_i, EC 2.7.8.-
   UDP-N-acetylmuramoyl-L-alanyl-D-glutamyl-6-carboxy-L-lysyl-D-alanyl-D-alanine + trans,octacis-decaprenyl phosphate ⇌ N-acetylmuramoyl-pentapeptide-diphospho-decaprenol + UMP(2-)  (intracellular)
   Genes: MetaCyc_GH9O_158_MONOMER

403. MNXR36198_i, EC 2.7.8.13
   UDP-N-acetylmuramoyl-L-alanyl-gamma-D-glutamyl-L-lysyl-D-alanyl-D-alanine(3-) + ditrans,octacis-undecaprenyl phosphate ⇌ undecaprenyldiphosphonato-N-acetylmuramoyl-L-alanyl-D-gamma-glutamyl-L-lysyl-D-alanyl-D-alanine + UMP(2-)  (intracellular)
   Genes: MetaCyc_GH9O_158_MONOMER

404. RXN-14025
   UMP(2-) + H2O ⇌ uridine + phosphate  (intracellular)
   Genes: MetaCyc_GH9O_3066_MONOMER

405. MNXR64216_i, EC 3.6.1.45
   H2O + UDP-sugar ⇌ 2 H(+) + alpha-D-hexose 1-phosphate(2-) + UMP(2-)  (intracellular)
   Genes: MetaCyc_GH9O_3066_MONOMER

406. MNXR38095_i, EC 2.3.1.129
   UDP-N-acetyl-alpha-D-glucosamine(2-) + an (3R)-3-hydroxymyristoyl-[acp] ⇌ UDP-3-O-[(3R)-3-hydroxytetradecanoyl]-N-acetyl-alpha-D-glucosamine + holo-[acyl-carrier protein]  (intracellular)
   Genes: MetaCyc_GH9O_291_MONOMER

407. MNXR37479_i
   intracellular S0 + holo-[acyl-carrier protein] ⇌ a perthiol + intracellular S0  (intracellular)

408. MNXR37480_i
   a DsrEFH complex + a perthiol ⇌ [DsrEFH complex] persulfide + holo-[acyl-carrier protein]  (intracellular)

409. MNXR21810_i
   a DsrEFH complex + [DsrC] persulfide ⇌ [DsrEFH complex] persulfide + a DsrC sulfur carrier protein  (intracellular)

410. MNXR21792_i
   a DsrC protein with an intramolecular disulfide bond ⇌ a DsrC sulfur carrier protein  (intracellular)

411. MNXR21790_i, EC 1.8.99.1
   3 H2O + [DsrC] persulfide ⇌ HSO(3)(-) + a DsrC sulfur carrier protein  (intracellular)
   Genes: MetaCyc_GH9O_3647_MONOMER or MetaCyc_GH9O_3648_MONOMER

412. MNXR23192_i
   H(+) + HSO(3)(-) ⇌ HSO(3)(-)  (intracellular)

413. MNXR21811_i, EC 1.8.99.1
   3 H2O + [DsrC] persulfide ⇌ HSO(3)(-) + a DsrC protein with an intramolecular disulfide bond  (intracellular)
   Genes: MetaCyc_GH9O_3647_MONOMER or MetaCyc_GH9O_3648_MONOMER

414. MNXR37478_i
   a DsrC protein with an intramolecular disulfide bond + hydrogen sulfide ⇌ [DsrC] persulfide  (intracellular)

415. MNXR37931_i
   a cis-Δ3-decenoyl-[acp] + a malonyl-[acp] ⇌ a 3-oxo-cis-Δ5-dodecenoyl-[acp] + CO(2) + holo-[acyl-carrier protein]  (intracellular)
   Genes: MetaCyc_GH9O_590_MONOMER

416. MNXR24130_i, EC 1.1.1.100
   H(+) + a 3-oxo-cis-Δ5-dodecenoyl-[acp] + NADPH ⇌ a 3R-hydroxy cis Δ5-dodecenoyl-[acp] + NADP(+)  (intracellular)
   Genes: MetaCyc_GH9O_2325_MONOMER

417. MNXR24131_i, EC 4.2.1.59
   a trans-Δ3-cis-Δ5-dodecenoyl-[acp] + H2O ⇌ a 3R-hydroxy cis Δ5-dodecenoyl-[acp]  (intracellular)

418. MNXR64024_i, EC 1.1.1.100
   H(+) + a cis,cis-delta5,23-3-oxo-C42:2-[acp] + NADPH ⇌ a cis,cis-delta5,23-3-hydroxyC42:2-[acp] + NADP(+)  (intracellular)
   Genes: MetaCyc_GH9O_2325_MONOMER

419. MNXR64017_i, EC 1.1.1.100
   H(+) + a cis,cis-delta15,33-3-oxo-C52:2-[acp] + NADPH ⇌ a cis,cis-delta15,33-3-hydroxy C52:2-[acp] + NADP(+)  (intracellular)
   Genes: MetaCyc_GH9O_2325_MONOMER

420. MNXR23932_i, EC 1.1.1.100
   H(+) + a 3-oxo-stearoyl-[acp] + NADPH ⇌ a (R)-3-hydroxystearoyl-[acp] + NADP(+)  (intracellular)
   Genes: MetaCyc_GH9O_2325_MONOMER